One subsystem of Phenylobacterium-zucineum (paromita98/RECONSTRUCTION-OF-GENOME-SCALE-METABOLIC-MODEL), a genome-scale metabolic model of Phenylobacterium zucineum: 13 reactions and 5 genes.

- H2O + GSH → L-Glutamate + Cys-Gly in the cytosol. glutathione gamma-glutamylaminopeptidase (EC 3.4.19.13), encoded by NC_011144_1_550067_548661.
- H2O + L-alanine-L-glutamate ⇌ L-Glutamate + L-Alanine in the cytosol. L-alanyl-gamma-L-glutamate peptidase (EC 3.4.13.18), encoded by NC_011144_1_1911308_1909965.
- H2O + Cys-Gly → Glycine + L-Cysteine in the cytosol. L-cysteinylglycine dipeptidase (EC 3.4.11.1, 3.4.1.1), encoded by NC_011144_1_1911290_1909959 or NC_011144_1_363064_364323 or NC_011144_1_550709_551833.
- H2O + Carnosine ⇌ beta-Alanine + L-Histidine in the cytosol. Nalpha-(beta-alanyl)-L-histidine hydrolase (EC 3.4.13.18), encoded by NC_011144_1_1911308_1909965.
- H2O + Homocarnosine ⇌ L-Histidine + GABA in the cytosol. alpha-Aminobutyryl histidine hydrolase (EC 3.4.13.18), encoded by NC_011144_1_1911308_1909965.
- H2O + ala-L-asp-L → L-Alanine + L-Aspartate in the cytosol. aminopeptidase (EC 3.4.13.18), encoded by NC_011144_1_1911308_1909965.
- H2O + Gly-Met → L-Methionine + Glycine in the cytosol. aminopeptidase (EC 3.4.13.18), encoded by NC_011144_1_1911308_1909965.
- H2O + gly-asp-L → L-Aspartate + Glycine in the cytosol. aminopeptidase (EC 3.4.13.18), encoded by NC_011144_1_1911308_1909965.
- H2O + Ala-Gln → L-Glutamine + L-Alanine in the cytosol. aminopeptidase (EC 3.4.13.18), encoded by NC_011144_1_1911308_1909965.
- H2O + L-alanylglycine → L-Alanine + Glycine in the cytosol. aminopeptidase (EC 3.4.13.18), encoded by NC_011144_1_1911308_1909965.
- H2O + Ala-His → L-Alanine + L-Histidine in the cytosol. aminopeptidase (EC 3.4.13.18), encoded by NC_011144_1_1911308_1909965.
- H2O + Ala-Leu → L-Alanine + L-Leucine in the cytosol. aminopeptidase (EC 3.4.13.18), encoded by NC_011144_1_1911308_1909965.
- H2O + Gly-Gln → L-Glutamine + Glycine in the cytosol. aminopeptidase (EC 3.4.13.18), encoded by NC_011144_1_1911308_1909965.

Genes: NC_011144_1_550067_548661, NC_011144_1_1911290_1909959, NC_011144_1_363064_364323, NC_011144_1_550709_551833, NC_011144_1_1911308_1909965

Subsystem: glutathione degradation (DUG pathway-yeast)